Cardiolipin Biosynthesis CL(11:0/17:0/19:0/i-19:0) (SMP0610488)

Organism: Rattus norvegicus
Category: Metabolite Pathway / Metabolic
Propagated by homology from SMP0184949

Description
Cardiolipin (CL) is an important component of the inner mitochondrial membrane where it constitutes about 20% of the total lipid composition. It is essential for the optimal function of numerous enzymes that are involved in mitochondrial energy metabolism (Wikipedia). Cardiolipin biosynthesis occurs mainly in the mitochondria, but there also exists an alternative synthesis route for CDP-diacylglycerol that takes place in the endoplasmic reticulum. This second route may supplement this pathway. All membrane-localized enzymes are coloured dark green in the image. First, dihydroxyacetone phosphate (or glycerone phosphate) from glycolysis is used by the cytosolic enzyme glycerol-3-phosphate dehydrogenase [NAD(+)] to synthesize sn-glycerol 3-phosphate. Second, the mitochondrial outer membrane enzyme glycerol-3-phosphate acyltransferase esterifies an acyl-group to the sn-1 position of sn-glycerol 3-phosphate to form 1-acyl-sn-glycerol 3-phosphate (lysophosphatidic acid or LPA). Third, the enzyme 1-acyl-sn-glycerol-3-phosphate acyltransferase converts LPA into phosphatidic acid (PA or 1,2-diacyl-sn-glycerol 3-phosphate) by esterifying an acyl-group to the sn-2 position of the glycerol backbone. PA is then transferred to the inner mitochondrial membrane to continue cardiolipin synthesis. Fourth, magnesium-dependent phosphatidate cytidylyltransferase catalyzes the conversion of PA into CDP-diacylglycerol. Fifth, CDP-diacylglycerol--glycerol-3-phosphate 3-phosphatidyltransferase synthesizes phosphatidylglycerophosphate (PGP). Sixth, phosphatidylglycerophosphatase and protein-tyrosine phosphatase dephosphorylates PGP to form phosphatidylglycerol (PG). Last, cardiolipin synthase catalyzes the synthesis of cardiolipin by transferring a phosphatidyl group from a second CDP-diacylglycerol to PG. It requires a divalent metal cation cofactor.

References
PMID 15057822, PMID 22673903, PMID 15489334, PMID 15632090